One subsystem of GCA_010669225.1 (dienerlab/2026_strain_course), a genome-scale metabolic model of an organism or community that the file does not name: 3 reactions and 1 gene.

1. putrescine:2-oxoglutarate aminotransferase, EC 2.6.1.82
   2-Oxoglutarate + Putrescine => L-Glutamate + 4-Aminobutanal  (cytosol)
   Genes: CP048627_1_343
   KEGG R01155; MetaNetX MNXR103337

2. diamine:2-oxoglutarate aminotransferase, EC 2.6.1.82
   H+ + 2-Oxoglutarate + alpha,omega-Diamine <=> L-Glutamate + omega-Aminoaldehyde  (cytosol)
   Genes: CP048627_1_343
   KEGG R01155; MetaNetX MNXR103337

3. rxn05118, EC 2.6.1.82
   4-Aminobutanal <=> H2O + 1-Pyrroline  (cytosol)
   Genes: CP048627_1_343
   KEGG R07408; MetaNetX MNXR103470

Subsystem: putrescine degradation I